One subsystem of Model Exported from COBRA Toolbox (emilpaulitz/PCM), a genome-scale metabolic model of an organism or community that the file does not name: 9 reactions and 4 genes.

1. pyruvate:pyruvate acetaldehydetransferase (decarboxylating);, EC 2.2.1.6
   2 Pyruvate + H+, proton + 1.04377 prot_G00663 -> 2-Acetolactate + CO2, carbon dioxide  (chloroplast)
   Genes: ATJea_3G44230

2. 2,3-Dihydroxy-3-methylbutanoate:NADP+ oxidoreductase (isomerizing), EC 1.1.1.86
   NADPH + H+, proton + 2-Acetolactate + 10.5542 prot_G00899 -> NADP+ + (R)-2,3-dihydroxy-3-methylbutanoate  (chloroplast)
   Genes: ATJea_3G53840

3. 2,3-Dihydroxy-3-methylbutanoate:NADP+ oxidoreductase (isomerizing) (reversible), EC 1.1.1.86
   NADP+ + (R)-2,3-dihydroxy-3-methylbutanoate + 3.28352 prot_G00899 -> NADPH + H+, proton + 2-Acetolactate  (chloroplast)
   Genes: ATJea_3G53840

4. (R)-2,3-dihydroxy-3-methylbutanoate:NADP+ oxidoreductase (isomerizing) (reversible), EC 1.1.1.86
   NADPH + H+, proton + 2-Acetolactate + 10.5542 prot_G00899 -> NADP+ + (R)-2,3-dihydroxy-3-methylbutanoate  (chloroplast)
   Genes: ATJea_3G53840

5. (R)-2,3-dihydroxy-3-methylbutanoate:NADP+ oxidoreductase (isomerizing), EC 1.1.1.86
   NADP+ + (R)-2,3-dihydroxy-3-methylbutanoate + 3.28352 prot_G00899 -> NADPH + H+, proton + 2-Acetolactate  (chloroplast)
   Genes: ATJea_3G53840

6. (R)-2,3-Dihydroxy-3-methylbutanoate hydro-lyase, EC 4.2.1.9
   (R)-2,3-dihydroxy-3-methylbutanoate + 0.599089 prot_G00814 -> H2O, water + 3-Methyl-2-oxobutanoate  (chloroplast)
   Genes: ATJea_3G33110

7. (R)-2,3-Dihydroxy-3-methylbutanoate hydro-lyase (reversible), EC 4.2.1.9
   H2O, water + 3-Methyl-2-oxobutanoate + 0.599089 prot_G00814 -> (R)-2,3-dihydroxy-3-methylbutanoate  (chloroplast)
   Genes: ATJea_3G33110

8. L-Valine:2-oxoglutarate aminotransferase (reversible), EC 2.6.1.42
   Glutamate + 3-Methyl-2-oxobutanoate + 0.0598707 prot_G00776 -> alpha-Ketoglutarate, 2-Oxoglutarate + L-Valine  (chloroplast)
   Genes: ATJea_3G45270

9. L-Valine:2-oxoglutarate aminotransferase, EC 2.6.1.42
   alpha-Ketoglutarate, 2-Oxoglutarate + L-Valine + 0.0846951 prot_G00776 -> Glutamate + 3-Methyl-2-oxobutanoate  (chloroplast)
   Genes: ATJea_3G45270

Genes: ATJea_3G44230, ATJea_3G45270, ATJea_3G53840, ATJea_3G33110

Subsystem: MetaCyc:L-valine biosynthesis